Lactococcus_lactis_MG1363 (wbryant/incognito): Transport
Organism: Lactococcus lactis
90 reactions and 70 genes.

1. 2 hydroxy 3 methylbutanoate transport
   2 hydroxy 3 methyl butanoate [cytoplasm] + H [cytoplasm] → 2 hydroxy 3 methyl butanoate [extracellular] + H [extracellular]

2. 2 hydroxy 3 methylpentanoate transport
   2 hydroxy 3 methyl pentanoate [cytoplasm] + H [cytoplasm] → 2 hydroxy 3 methyl pentanoate [extracellular] + H [extracellular]

3. L 2 hydroxycaproate transport
   L 2 hydroxyisocaproate [cytoplasm] + H [cytoplasm] → L 2 hydroxyisocaproate [extracellular] + H [extracellular]

4. L 2 hydroxyisocaproate transport H symport
   L 2 hydroxyisocaproate [cytoplasm] + H [cytoplasm] ⇌ L 2 hydroxyisocaproate [extracellular] + H [extracellular]

5. 3 methylbutanal transport
   3_methylbutanal [cytoplasm] ⇌ 3_methylbutanal [extracellular]

6. 3 methylbutanoic acid transport H symport
   3 methylbutanoic acid [cytoplasm] + H [cytoplasm] ⇌ 3 methylbutanoic acid [extracellular] + H [extracellular]

7. acetaldehyde reversible transport
   Acetaldehyde [extracellular] ⇌ Acetaldehyde [cytoplasm]

8. N acetylgalactosamine PTS
   N Acetyl D galactosamine [extracellular] + Phosphoenolpyruvate [cytoplasm] → N acetylgalactosamine 6 phosphate [cytoplasm] + Pyruvate [cytoplasm]
   Genes: llmg_0126 and llmg_0127

9. L alanine transaminase, EC 2.6.1.2
   2_Oxoglutarate + L_Alanine ⇌ L_Glutamate + Pyruvate  (cytoplasm)
   Genes: llmg_0171

10. pyruvate reversible transport via proton symport
   H [extracellular] + Pyruvate [extracellular] ⇌ H [cytoplasm] + Pyruvate [cytoplasm]

11. N Acetyl D glucosamine transport via PEPPyr PTS
   N Acetyl D glucosamine [extracellular] + Phosphoenolpyruvate [cytoplasm] → N Acetyl D glucosamine 6 phosphate [cytoplasm] + Pyruvate [cytoplasm]
   Genes: (llmg_0126 and llmg_0127) or (llmg_0126 and llmg_0127)

12. R acetoin diffusion
   R Acetoin [extracellular] ⇌ R Acetoin [cytoplasm]

13. acetate transport inout via proton symport
   Acetate [extracellular] + H [extracellular] ⇌ Acetate [cytoplasm] + H [cytoplasm]

14. adenine transport via proton symport reversible
   Adenine [extracellular] + H [extracellular] ⇌ Adenine [cytoplasm] + H [cytoplasm]

15. 2 Aminoethyl phosphonate AEP transport via ABC system
   2 Aminoethyl phosphonate [extracellular] + ATP [cytoplasm] + H2O [cytoplasm] → 2 Aminoethyl phosphonate [cytoplasm] + ADP [cytoplasm] + H [cytoplasm] + Phosphate [cytoplasm]
   Genes: (llmg_0313 and llmg_0312 and llmg_0315) or (llmg_0313 and llmg_0312 and llmg_0314)

16. R R butanediol transport inout via diffusion reversible
   R R 2 3 Butanediol [cytoplasm] ⇌ R R 2 3 Butanediol [extracellular]

17. benzaldehyde transport
   Benzaldehyde [cytoplasm] ⇌ Benzaldehyde [extracellular]

18. cellobiose transport via PEPPyr PTS
   cellobiose [extracellular] + Phosphoenolpyruvate [cytoplasm] → 6 Phospho beta D glucosyl 1 4 D glucose [cytoplasm] + Pyruvate [cytoplasm]
   Genes: ((llmg_0437 and llmg_0438 and llmg_0440) and llmg_0126 and llmg_0127) or (llmg_0126 and llmg_0127)

19. choline transport via ABC system
   ATP [cytoplasm] + Choline [extracellular] + H2O [cytoplasm] → ADP [cytoplasm] + Choline [cytoplasm] + H [cytoplasm] + Phosphate [cytoplasm]
   Genes: llmg_1699 and llmg_1700

20. citrate transport in via proton symport
   Citrate [extracellular] + H [extracellular] → Citrate [cytoplasm] + H [cytoplasm] Closed in the default model.

21. CO2 transport out via diffusion
   CO2 [extracellular] ⇌ CO2 [cytoplasm]

22. Dihydroxyacetone transport via facilitated diffusion
   Dihydroxyacetone [extracellular] ⇌ Dihydroxyacetone [cytoplasm]

23. diacetyl diffusion
   Diacetyl [cytoplasm] ⇌ Diacetyl [extracellular]

24. deoxyribose transport in via proton symporter
   Deoxyribose [extracellular] + H [extracellular] → Deoxyribose [cytoplasm] + H [cytoplasm]

25. ethanol transport inout via diffusion
   Ethanol [extracellular] ⇌ Ethanol [cytoplasm]

26. ferrichrome transport via ABC system
   ATP [cytoplasm] + Fe3 [extracellular] + H2O [cytoplasm] → ADP [cytoplasm] + Fe3 [cytoplasm] + H [cytoplasm] + Phosphate [cytoplasm]
   Genes: llmg_0346 and llmg_0347 and llmg_0348 and llmg_0349

27. iron II transport via ABC system
   ATP [cytoplasm] + Fe2 [extracellular] + H2O [cytoplasm] → ADP [cytoplasm] + Fe2 [cytoplasm] + H [cytoplasm] + Phosphate [cytoplasm]
   Genes: llmg_0199

28. folate transport via proton simport
   Folate [extracellular] + H [extracellular] ⇌ Folate [cytoplasm] + H [cytoplasm]

29. formate transport in via proton symport
   Formate [extracellular] + H [extracellular] ⇌ Formate [cytoplasm] + H [cytoplasm]

30. D fructose transport via PEPPyr PTS
   D_Fructose [extracellular] + Phosphoenolpyruvate [cytoplasm] → D Fructose 1 phosphate [cytoplasm] + Pyruvate [cytoplasm]
   Genes: (llmg_1568 and llmg_0126 and llmg_0127) or ((llmg_0728 or llmg_0729 or llmg_0727) and llmg_0126 and llmg_0127)

31. 4 aminobutyrate transport inout via proton symport
   4_Aminobutanoate [extracellular] + H [extracellular] ⇌ 4_Aminobutanoate [cytoplasm] + H [cytoplasm]

32. D galactose transport in via proton symport
   D_Galactose [extracellular] + H [extracellular] → D_Galactose [cytoplasm] + H [cytoplasm]
   Genes: llmg_2237

33. Glycoaldehydye reversible transport
   Glycolaldehyde [extracellular] ⇌ Glycolaldehyde [cytoplasm]

34. D gluconate transport via proton symport reversible
   D_Gluconate [extracellular] + H [extracellular] ⇌ D_Gluconate [cytoplasm] + H [cytoplasm]
   Genes: llmg_2467

35. D glucose transport via PEPPyr PTS
   D_Glucose [extracellular] + Phosphoenolpyruvate [cytoplasm] → D Glucose 6 phosphate [cytoplasm] + Pyruvate [cytoplasm]
   Genes: (llmg_0728 or llmg_0729 or llmg_0727) and llmg_0126 and llmg_0127

36. L glutamine transport via ABC system, EC 3.6.3.21
   ATP [cytoplasm] + L_Glutamine [extracellular] + H2O [cytoplasm] → ADP [cytoplasm] + L_Glutamine [cytoplasm] + H [cytoplasm] + Phosphate [cytoplasm]
   Genes: llmg_1942 and llmg_1943

37. L glutamate transport via ABC system, EC 3.6.3.21
   ATP [cytoplasm] + L_Glutamate [extracellular] + H2O [cytoplasm] → ADP [cytoplasm] + L_Glutamate [cytoplasm] + H [cytoplasm] + Phosphate [cytoplasm]
   Genes: llmg_1979 and llmg_1978

38. glycine betaine transport via ABC system
   ATP [cytoplasm] + Glycine_betaine [extracellular] + H2O [cytoplasm] → ADP [cytoplasm] + Glycine_betaine [cytoplasm] + H [cytoplasm] + Phosphate [cytoplasm]
   Genes: (llmg_1699 and llmg_1700) or (llmg_1048 and llmg_1049)

39. Glycerol 3 phosphate phosphate antiporter
   sn Glycerol 3 phosphate [extracellular] + Phosphate [cytoplasm] → sn Glycerol 3 phosphate [cytoplasm] + Phosphate [extracellular]
   Genes: llmg_0523

40. glycerol transport via uniport facilitated diffusion
   Glycerol [extracellular] → Glycerol [cytoplasm]
   Genes: llmg_1097 or llmg_0870 or llmg_2327

41. glycine transport in via proton symport
   Glycine [extracellular] + H [extracellular] → Glycine [cytoplasm] + H [cytoplasm]

42. glycine transport inout via proton symport
   Glycine [extracellular] + H [extracellular] ⇌ Glycine [cytoplasm] + H [cytoplasm]
   Genes: llmg_0375 or llmg_0376

43. guanine transport in via proton symport
   Guanine [extracellular] + H [extracellular] → Guanine [cytoplasm] + H [cytoplasm]
   Genes: llmg_1913

44. H2O transport via diffusion
   H2O [extracellular] ⇌ H2O [cytoplasm]

45. h2s transport via diffusion
   Hydrogen_sulfide [cytoplasm] ⇌ Hydrogen_sulfide [extracellular]

46. L histidine transport in via proton symport
   H [extracellular] + L_Histidine [extracellular] → H [cytoplasm] + L_Histidine [cytoplasm]

47. hypoxanthine transport in via proton symport
   H [extracellular] + Hypoxanthine [extracellular] → H [cytoplasm] + Hypoxanthine [cytoplasm]
   Genes: llmg_1913

48. L isoeucine transport inout via proton symport
   H [extracellular] + L_Isoleucine [extracellular] ⇌ H [cytoplasm] + L_Isoleucine [cytoplasm]
   Genes: llmg_0650

49. inosine transport in via proton symport reversible
   H [extracellular] + Inosine [extracellular] ⇌ H [cytoplasm] + Inosine [cytoplasm]

50. lactose transport inout via proton symport
   H [extracellular] + Lactose [extracellular] ⇌ H [cytoplasm] + Lactose [cytoplasm]

51. L leucine transport inout via proton symport
   H [extracellular] + L_Leucine [extracellular] ⇌ H [cytoplasm] + L_Leucine [cytoplasm]
   Genes: llmg_0650

52. L lysine transport inout via proton symport
   H [extracellular] + L_Lysine [extracellular] ⇌ H [cytoplasm] + L_Lysine [cytoplasm]
   Genes: llmg_2477 or llmg_0386

53. L lactate reversible transport via proton symport
   H [extracellular] + L_Lactate [extracellular] ⇌ H [cytoplasm] + L_Lactate [cytoplasm]

54. L malate transport in via proton symport
   H [extracellular] + L_Malate [extracellular] → H [cytoplasm] + L_Malate [cytoplasm]
   Genes: llmg_1637

55. D mannose transport via PEPPyr PTS
   D_Mannose [extracellular] + Phosphoenolpyruvate [cytoplasm] → D Mannose 6 phosphate [cytoplasm] + Pyruvate [cytoplasm]
   Genes: (llmg_0728 or llmg_0729 or llmg_0727) and llmg_0126 and llmg_0127

56. D methionine transport via ABC system
   ATP [cytoplasm] + H2O [cytoplasm] + D_Methionine [extracellular] → ADP [cytoplasm] + H [cytoplasm] + D_Methionine [cytoplasm] + Phosphate [cytoplasm]
   Genes: (llmg_0342 and llmg_0341 and llmg_0338) or (llmg_0342 and llmg_0341 and llmg_0335) or (llmg_0342 and llmg_0341 and llmg_0336) or (llmg_0342 and llmg_0341 and llmg_0340)

57. L methionine transport in via proton symport
   H [extracellular] + L_Methionine [extracellular] → H [cytoplasm] + L_Methionine [cytoplasm]

58. mannitol transport via PEPPyr PTS
   D_Mannitol [extracellular] + Phosphoenolpyruvate [cytoplasm] → D Mannitol 1 phosphate [cytoplasm] + Pyruvate [cytoplasm]
   Genes: (llmg_0022 and llmg_0024) and llmg_0126 and llmg_0127

59. manganese transport via ABC system, EC 3.6.3.35
   ATP [cytoplasm] + H2O [cytoplasm] + Mn2 [extracellular] → ADP [cytoplasm] + H [cytoplasm] + Mn2 [cytoplasm] + Phosphate [cytoplasm]
   Genes: llmg_1136 and llmg_1137 and llmg_1138

60. Nicotinic acid uptake
   Nicotinate [extracellular] → Nicotinate [cytoplasm]

61. ammonia transport via diffusion
   Ammonium [extracellular] ⇌ Ammonium [cytoplasm]
   Genes: llmg_0910

62. O2 transport in via diffusion
   O2 [extracellular] ⇌ O2 [cytoplasm] Closed in the default model.

63. Orotic acid transport inout via proton symporter
   H [extracellular] + Orotate [extracellular] ⇌ H [cytoplasm] + Orotate [cytoplasm]

64. para aminobenzoic acid transport
   4_Aminobenzoate [extracellular] ⇌ 4_Aminobenzoate [cytoplasm]

65. phenylacetaldehyde transport
   Phenylacetaldehyde [cytoplasm] ⇌ Phenylacetaldehyde [extracellular]

66. phenylethylalcohol transport
   Phenylethyl_alcohol [cytoplasm] ⇌ Phenylethyl_alcohol [extracellular]

67. L phenylalanine transport inout via proton symport
   H [extracellular] + L_Phenylalanine [extracellular] ⇌ H [cytoplasm] + L_Phenylalanine [cytoplasm]

68. phosphate transport via ABC system, EC 3.6.3.27
   ATP [cytoplasm] + H2O [cytoplasm] + Phosphate [extracellular] → ADP [cytoplasm] + H [cytoplasm] + 2 Phosphate [cytoplasm]
   Genes: llmg_1896 and llmg_1897 and llmg_1898 and llmg_1899 and llmg_1900 and llmg_1901

69. putrescine transport via ABC system, EC 3.6.3.31
   ATP [cytoplasm] + H2O [cytoplasm] + Putrescine [extracellular] → ADP [cytoplasm] + H [cytoplasm] + Phosphate [cytoplasm] + Putrescine [cytoplasm]
   Genes: llmg_1328 and llmg_1327 and llmg_1326 and llmg_1325

70. riboflavin transport in via proton symport
   H [extracellular] + Riboflavin [extracellular] → H [cytoplasm] + Riboflavin [cytoplasm]

71. D ribose transport via ABC system, EC 3.6.3.17
   ATP [cytoplasm] + H2O [cytoplasm] + D_Ribose [extracellular] → ADP [cytoplasm] + H [cytoplasm] + Phosphate [cytoplasm] + D_Ribose [cytoplasm]
   Genes: llmg_0787 and llmg_0788 and llmg_0789

72. ribose transport in via proton symporter
   H [extracellular] + D_Ribose [extracellular] → H [cytoplasm] + D_Ribose [cytoplasm]

73. D sorbitol transport via PEPPyr PTS
   Phosphoenolpyruvate [cytoplasm] + D_Sorbitol [extracellular] → Pyruvate [cytoplasm] + D Sorbitol 6 phosphate [cytoplasm]
   Genes: llmg_0126 and llmg_0127

74. D serine transport inout via proton symport
   H [extracellular] + D_Serine [extracellular] ⇌ H [cytoplasm] + D_Serine [cytoplasm]
   Genes: llmg_0375 or llmg_0376

75. L serine transport inout via proton symport
   H [extracellular] + L_Serine [extracellular] ⇌ H [cytoplasm] + L_Serine [cytoplasm]

76. sulfate transport in via proton symport
   H [extracellular] + Sulfate [extracellular] → H [cytoplasm] + Sulfate [cytoplasm]
   Genes: llmg_0063

77. succinate transporter inout via proton symport
   H [extracellular] + Succinate [extracellular] ⇌ H [cytoplasm] + Succinate [cytoplasm]

78. sucrose transport via PEPPyr PTS
   Phosphoenolpyruvate [cytoplasm] + Sucrose [extracellular] → Pyruvate [cytoplasm] + Sucrose 6 phosphate [cytoplasm]
   Genes: (llmg_0126 and llmg_0127) or (llmg_1426 and llmg_0126 and llmg_0127)

79. thymidine transport in via proton symport
   H [extracellular] + Thymidine [extracellular] → H [cytoplasm] + Thymidine [cytoplasm]

80. thiamine transport via ABC system
   ATP [cytoplasm] + H2O [cytoplasm] + Thiamin [extracellular] → ADP [cytoplasm] + H [cytoplasm] + Phosphate [cytoplasm] + Thiamin [cytoplasm]

81. L threonine transport in via proton symport
   H [extracellular] + L_Threonine [extracellular] → H [cytoplasm] + L_Threonine [cytoplasm]

82. L threonine transport inout via proton symporter
   H [extracellular] + L_Threonine [extracellular] ⇌ H [cytoplasm] + L_Threonine [cytoplasm]

83. trehalose transport via PEPPyr PTS, EC 2.7.1.69
   Phosphoenolpyruvate [cytoplasm] + Trehalose [extracellular] → Pyruvate [cytoplasm] + alpha alpha Trehalose 6 phosphate [cytoplasm]
   Genes: llmg_0454 and llmg_0126 and llmg_0127

84. L tryptophan transport inout via proton symport
   H [extracellular] + L_Tryptophan [extracellular] ⇌ H [cytoplasm] + L_Tryptophan [cytoplasm]

85. L tyrosine transport inout via proton symport
   H [extracellular] + L_Tyrosine [extracellular] ⇌ H [cytoplasm] + L_Tyrosine [cytoplasm]

86. uracil transport in via proton symport
   H [extracellular] + Uracil [extracellular] → H [cytoplasm] + Uracil [cytoplasm]
   Genes: llmg_0891

87. L valine transport inout via proton symport
   H [extracellular] + L_Valine [extracellular] ⇌ H [cytoplasm] + L_Valine [cytoplasm]
   Genes: llmg_0650

88. xanthine transport in via proton symport
   H [extracellular] + Xanthine [extracellular] → H [cytoplasm] + Xanthine [cytoplasm]
   Genes: llmg_1345

89. L proline transport via ABC system
   ATP [cytoplasm] + H2O [cytoplasm] + L_Proline [extracellular] → ADP [cytoplasm] + H [cytoplasm] + Phosphate [cytoplasm] + L_Proline [cytoplasm]
   Genes: llmg_1048 and llmg_1049

90. L proline transport out via proton antiport
   H [extracellular] + L_Proline [cytoplasm] → H [cytoplasm] + L_Proline [extracellular]